Thiamine metabolism - Bacillus sp. FCW2
KEGG pathway bafc00730
Organism: Bacillus sp. FCW2 (Prokaryotes > Bacteria > Bacilli > Bacillus)
Projected from a reference pathway through KEGG orthologs, so not all of it need apply to this organism.
Only part of this genome's gene assignments is listed here.
Class: Metabolism > Metabolism of cofactors and vitamins

Thiamine biosynthesis, prokaryotes, AIR (+ DXP/glycine) => TMP/TPP (module M00895, complete in this genome)
Step 1: Sulfur-carrier protein => Adenylyl-[sulfur-carrier protein]. Sulfur-carrier protein + ATP <=> Adenylyl-[sulfur-carrier protein] + Diphosphate (R07459, EC 2.7.7.73). Catalysed by sulfur carrier protein ThiS adenylyltransferase: thiF (K3G25_01445).
Step 2: Adenylyl-[sulfur-carrier protein] => Thiocarboxy-[sulfur-carrier protein]. [Enzyme]-S-sulfanylcysteine + Adenylyl-[sulfur-carrier protein] + Reduced acceptor <=> AMP + Thiocarboxy-[sulfur-carrier protein] + [Enzyme]-cysteine + Acceptor (R07461, EC 2.8.1.4). Catalysed by tRNA uracil 4-sulfurtransferase: thiI (K3G25_04110).
Step 3: New starting compound: Glycine => Iminoglycine. Glycine + Oxygen <=> Iminoglycine + Hydrogen peroxide (R07463, EC 1.4.3.19). Catalysed by glycine oxidase: thiO (K3G25_01430).
Step 4: 1-Deoxy-D-xylulose 5-phosphate + Iminoglycine + Thiocarboxy-[sulfur-carrier protein] => 2-[(2R,5Z)-2-Carboxy-4-methylthiazol-5(2H)-ylidene]ethyl phosphate. 1-Deoxy-D-xylulose 5-phosphate + Iminoglycine + Thiocarboxy-[sulfur-carrier protein] <=> 2-[(2R,5Z)-2-Carboxy-4-methylthiazol-5(2H)-ylidene]ethyl phosphate + Sulfur-carrier protein + 2 H2O (R10247, EC 2.8.1.10). Catalysed by thiazole synthase: thiG (K3G25_01440).
Step 5: 2-[(2R,5Z)-2-Carboxy-4-methylthiazol-5(2H)-ylidene]ethyl phosphate <=> 2-(2-Carboxy-4-methylthiazol-5-yl)ethyl phosphate (R09977, EC 5.3.99.10). Catalysed by thiazole tautomerase (transcriptional regulator TenI): tenI (K3G25_01425).
Step 6: New starting compound: Aminoimidazole ribotide => 4-Amino-2-methyl-5-(phosphooxymethyl)pyrimidine. Aminoimidazole ribotide + S-Adenosyl-L-methionine <=> 4-Amino-2-methyl-5-(phosphooxymethyl)pyrimidine + 5'-Deoxyadenosine + L-Methionine + Formate + CO (R03472, EC 4.1.99.17). Catalysed by phosphomethylpyrimidine synthase: thiC (K3G25_00060).
Step 7: 4-Amino-2-methyl-5-(phosphooxymethyl)pyrimidine => 4-Amino-5-hydroxymethyl-2-methylpyrimidine diphosphate. ATP + 4-Amino-2-methyl-5-(phosphooxymethyl)pyrimidine <=> ADP + 4-Amino-5-hydroxymethyl-2-methylpyrimidine diphosphate (R04509, EC 2.7.4.7). Catalysed by hydroxymethylpyrimidine/phosphomethylpyrimidine kinase: thiD (K3G25_01450), thiD (K3G25_17855).
Step 8: 4-Amino-5-hydroxymethyl-2-methylpyrimidine diphosphate + 2-(2-Carboxy-4-methylthiazol-5-yl)ethyl phosphate => Thiamin monophosphate. 4-Amino-5-hydroxymethyl-2-methylpyrimidine diphosphate + 2-(2-Carboxy-4-methylthiazol-5-yl)ethyl phosphate <=> Thiamin monophosphate + Diphosphate + CO2 (R10712, EC 2.5.1.3). Catalysed by thiamine-phosphate pyrophosphorylase: thiE (K3G25_11715).
Step 9: Thiamin monophosphate => Thiamin diphosphate. ATP + Thiamin monophosphate <=> ADP + Thiamin diphosphate (R00617, EC 2.7.4.16). Catalysed by thiamine-monophosphate kinase: K3G25_15570.

Thiamine salvage pathway, HMP/HET => TMP (module M00899, complete in this genome)
Step 1: 5-(2-Hydroxyethyl)-4-methylthiazole => 4-Methyl-5-(2-phosphooxyethyl)thiazole. ATP + 5-(2-Hydroxyethyl)-4-methylthiazole <=> ADP + 4-Methyl-5-(2-phosphooxyethyl)thiazole (R04448, EC 2.7.1.50). Catalysed by hydroxyethylthiazole kinase: thiM (K3G25_11710).
Step 2: New starting compound: 4-Amino-5-hydroxymethyl-2-methylpyrimidine => 4-Amino-2-methyl-5-(phosphooxymethyl)pyrimidine. ATP + 4-Amino-5-hydroxymethyl-2-methylpyrimidine <=> ADP + 4-Amino-2-methyl-5-(phosphooxymethyl)pyrimidine (R03471, EC 2.7.1.49). Catalysed by hydroxymethylpyrimidine/phosphomethylpyrimidine kinase: thiD.
Step 3: 4-Amino-2-methyl-5-(phosphooxymethyl)pyrimidine => 4-Amino-5-hydroxymethyl-2-methylpyrimidine diphosphate. Reaction R04509 (thiD), as in step 7 of module M00895.
Step 4: 4-Amino-5-hydroxymethyl-2-methylpyrimidine diphosphate + 4-Methyl-5-(2-phosphooxyethyl)thiazole => Thiamin monophosphate. 4-Amino-5-hydroxymethyl-2-methylpyrimidine diphosphate + 4-Methyl-5-(2-phosphooxyethyl)thiazole <=> Diphosphate + Thiamin monophosphate (R03223, EC 2.5.1.3). Catalysed by thiamine-phosphate pyrophosphorylase: thiE.

Further reactions
- Thiamin monophosphate => Thiamine. Thiamin monophosphate + H2O <=> Thiamine + Orthophosphate (R02135, EC 3.1.3.100). Catalysed by ribosome biogenesis GTPase / thiamine phosphate phosphatase: rsgA (K3G25_09935).
- Thiamin diphosphate => Thiamin monophosphate. Thiamin diphosphate + H2O <=> Thiamin monophosphate + Orthophosphate (R00615, EC 3.6.1.-). Catalysed by ribosome biogenesis GTPase / thiamine phosphate phosphatase: rsgA.
- N-Formyl-4-amino-5-aminomethyl-2-methylpyrimidine => 4-Amino-5-aminomethyl-2-methylpyrimidine. N-Formyl-4-amino-5-aminomethyl-2-methylpyrimidine + H2O <=> 4-Amino-5-aminomethyl-2-methylpyrimidine + Formate (R11313, EC 3.5.1.-). Catalysed by formylaminopyrimidine deformylase: K3G25_10155.
- D-Glyceraldehyde 3-phosphate + Pyruvate => 1-Deoxy-D-xylulose 5-phosphate. Pyruvate + D-Glyceraldehyde 3-phosphate <=> 1-Deoxy-D-xylulose 5-phosphate + CO2 (R05636, EC 2.2.1.7). Catalysed by 1-deoxy-D-xylulose-5-phosphate synthase: dxs (K3G25_06160).

Modules complete in this genome
- Thiamine salvage pathway, HMP/HET => TMP (M00899)
- Thiamine biosynthesis, prokaryotes, AIR (+ DXP/glycine) => TMP/TPP (M00895)
